1689.18 (emmamglass/PATHGENN): Transport
Organism: Bifidobacterium dentium
32 reactions.
The model file names no subsystems; reactions are grouped by the subsystem or pathway that their identifiers have in BiGG, VMH, KEGG or MetaCyc, so a group may be only a fragment of its pathway.

- Ca2+ [extracellular] + Na+ [extracellular] -> Ca2+ [cytosol] + Na+ [cytosol]. calcium / sodium antiporter (1:1), no gene assigned.
- HYXN [extracellular] -> HYXN [cytosol]. Hypoxanthine transport via diffusion (extracellular to periplasm), no gene assigned.
- L-Glutamate [extracellular] + L-Proline [extracellular] -> L-Glutamate [cytosol] + L-Proline [cytosol]. -, no gene assigned.
- L-Methionine [extracellular] -> L-Methionine [cytosol]. L-methionine transport via diffusion (extracellular to periplasm), no gene assigned.
- L-Isoleucine [extracellular] -> L-Isoleucine [cytosol]. L-isoleucine transport via diffusion (extracellular to periplasm), no gene assigned.
- Phosphate [extracellular] -> Phosphate [cytosol]. phosphate transport via diffusion (extracellular to periplasm), no gene assigned.
- Pyridoxol [extracellular] -> Pyridoxol [cytosol]. Vitamin B6 Transport (Plasma Membrane), no gene assigned.
- Thyminose [extracellular] -> Thyminose [cytosol]. Trans-Rxnavi-26433.Ce.Brachyexp.2-Deoxyribose_2-Deoxyribose, no gene assigned.
- Mg [extracellular] -> Mg [cytosol]. magnesium transport in/out via permease (no H+) (EC 1.A.35.-.-), no gene assigned.
- L-Tryptophan [extracellular] -> L-Tryptophan [cytosol]. tryptophan uptake, no gene assigned.
- Folate [extracellular] -> Folate [cytosol]. Folate Transport (Plasma Membrane), no gene assigned.
- L-Lysine [extracellular] -> L-Lysine [cytosol]. L-lysine transport via diffusion (extracellular to periplasm), no gene assigned.
- PAN [extracellular] -> PAN [cytosol]. Pantothenate transport via diffusion (extracellular to periplasm), no gene assigned.
- BIOT [extracellular] -> BIOT [cytosol]. TRANS-RXN0-240.cp, no gene assigned.
- K+ [extracellular] -> K+ [cytosol]. Potassium uptake (EC 1.A.1.-.-), no gene assigned.
- L-Leucine [extracellular] -> L-Leucine [cytosol]. L-leucine transport via diffusion (extracellular to periplasm), no gene assigned.
- Co2+ [extracellular] -> Co2+ [cytosol]. cobalt (Co+2) transport via diffusion (extracellular to periplasm), no gene assigned.
- Cl- [extracellular] -> Cl- [cytosol]. chloride (Cl-1) transport via diffusion (extracellular to periplasm), no gene assigned.
- Nicotinamide [extracellular] -> Nicotinamide [cytosol]. Nicotinamide Transport, no gene assigned.
- Riboflavin [extracellular] -> Riboflavin [cytosol]. Riboflavin permease, no gene assigned.
- Mn2+ [extracellular] -> Mn2+ [cytosol]. manganese transport in via permease (no H+), no gene assigned.
- L-Tyrosine [extracellular] -> L-Tyrosine [cytosol]. L-tyrosine transport via diffusion (extracellular to periplasm), no gene assigned.
- L-Cysteine [extracellular] -> L-Cysteine [cytosol]. L-cysteine transport via diffusion (extracellular to periplasm), no gene assigned.
- L-Histidine [extracellular] -> L-Histidine [cytosol]. L-histidine transport via diffusion (extracellular to periplasm), no gene assigned.
- L-Valine [extracellular] -> L-Valine [cytosol]. Trans-Rxnbwi-115362.Ce.Maizeexp.Val_Val, no gene assigned.
- L-Phenylalanine [extracellular] -> L-Phenylalanine [cytosol]. L-phenylalanine transport via diffusion (extracellular to periplasm), no gene assigned.
- L-Asparagine [extracellular] -> L-Asparagine [cytosol]. Trans-Rxnbwi-115362.Ce.Maizeexp.Asn_Asn, no gene assigned.
- L-Arginine [extracellular] + L-Glutamine [extracellular] -> L-Arginine [cytosol] + L-Glutamine [cytosol]. sodium independent glutamine/arginine exchange, no gene assigned.
- L-Serine [extracellular] -> L-Serine [cytosol]. L-serine transport via diffusion (extracellular to periplasm), no gene assigned.
- D-Glucose [extracellular] -> D-Glucose [cytosol]. glucose transport via diffusion (extracellular to periplasm), no gene assigned.
- L-Threonine [extracellular] -> L-Threonine [cytosol]. L-threonine transport via diffusion (extracellular to periplasm), no gene assigned.
- Glycine [extracellular] -> Glycine [cytosol]. Trans-Rxnbwi-115362.Ce.Maizeexp.Gly_Gly, no gene assigned.